lactose and galactose degradation I in an organism or community that the file does not name
Subsystem of 382_genome (pavan-kumar-s/community_modelling), a genome-scale metabolic model of an organism or community that the file does not name. It holds 3 reactions and 9 genes.

- ATP + D-Tagatose 6-phosphate -> H+ + ADP + D-Tagatose 1,6-biphosphate in the cytosol. ATP:D-tagatose-6-phosphate 1-phosphotransferase (EC 2.7.1.11), encoded by NODE_1_2685531_2686490 or NODE_1_795939_795016. KEGG R03236; MetaNetX MNXR102509.
- D-Tagatose 1,6-biphosphate <-> Glycerone-phosphate + Glyceraldehyde3-phosphate in the cytosol. D-tagatose 1,6-bisphosphate D-glyceraldehyde-3-phosphate-lyase (glycerone-phosphate-forming) (EC 4.1.2.40), encoded by (NODE_1_711595_710744 or NODE_1_1949652_1948804 or NODE_1_1834203_1835060) and (NODE_1_1827670_1828947 or NODE_1_710718_709459). KEGG R01069; MetaNetX MNXR104798.
- H2O + Lactose-6-phosphate -> beta-D-Glucose + 6-Phospho-D-galactose in the cytosol. Lactose 6-phosphate 6-phosphogalactohydrolase (EC 3.2.1.85), encoded by NODE_1_1324983_1326374 or NODE_1_1545819_1547237. KEGG R03256, R06110; MetaNetX MNXR108051.